One subsystem of Path2Models BMID000000142545, a genome-scale metabolic model of Streptococcus pneumoniae serotype 3 (strain OXC141): 13 reactions and 9 genes.
The model assigns no subsystems; reactions are grouped by the KEGG pathway of their KEGG reaction, so a group may be only a fragment of its pathway. Arrows are two-way because the pipeline did not curate directions.

reaction | equation | compartment | EC | gene rule | PMID
sn-Glycero-3-phosphoethanolamine glycerophosphohydrolase | H2O + sn-glycero-3-phosphoethanolamine zwitterion <-> H(+) + ethanolamine + sn-glycerol 3-phosphate(2-) | intracellular | 3.1.4.2, 3.1.4.46 | SPNOXC_08950 | -
acyl-CoA:sn-glycerol-3-phosphate 1-O-acyltransferase | CoA + 1-acyl-sn-glycerol 3-phosphate <-> acyl-CoA + sn-glycerol 3-phosphate(2-) | intracellular | 2.3.1.15 | SPNOXC_00770 or SPNOXC_07640 | -
acyl-CoA:1-acyl-sn-glycerol-3-phosphate 2-O-acyltransferase | a 1,2-diacylglycerol-3-phosphate + CoA <-> 1-acyl-sn-glycerol 3-phosphate + acyl-CoA | intracellular | 2.3.1.51 | SPNOXC_14270 | -
sn-Glycerol-3-phosphate:NAD+ 2-oxidoreductase | H(+) + NADH(2-) + glycerone phosphate <-> sn-glycerol 3-phosphate(2-) + NAD(+) | intracellular | 1.1.1.261, 1.1.1.8, 1.1.1.94 | SPNOXC_18440 | -
sn-Glycerol-3-phosphate:NADP+ 2-oxidoreductase | H(+) + NADPH + glycerone phosphate <-> NADP(+) + sn-glycerol 3-phosphate(2-) | intracellular | 1.1.1.261, 1.1.1.94 | SPNOXC_18440 | -
sn-Glycero-3-phosphocholine glycerophosphohydrolase | H2O + L-alpha-glycerophosphocholine <-> H(+) + sn-glycerol 3-phosphate(2-) + choline | intracellular | 3.1.4.2, 3.1.4.46 | SPNOXC_08950 | -
CDP-diacylglycerol:sn-glycerol-3-phosphate 3-phosphatidyltransferase | H(+) + CMP + 3-(3-sn-phosphatidyl)-sn-glycerol 1-phosphate <-> a CDP-diacylglycerol + sn-glycerol 3-phosphate(2-) | intracellular | 2.7.8.5 | SPNOXC_19640 | -
CTP:phosphatidate cytidyltransferase | H(+) + diphosphate(3-) + a CDP-diacylglycerol <-> H(+) + a 1,2-diacylglycerol-3-phosphate + CTP(3-) | intracellular | 2.7.7.41 | SPNOXC_02820 | -
ATP:1,2-diacylglycerol 3-phosphotransferase | H(+) + a 1,2-diacylglycerol-3-phosphate + ADP <-> ATP + 1,2-diacyl-sn-glycerol | intracellular | 2.7.1.107 | SPNOXC_08700 | -
1,2-diacyl-sn-glycerol 3-phosphate phosphohydrolase | 1,2-diacyl-sn-glycerol + phosphate <-> a 1,2-diacylglycerol-3-phosphate + H2O | intracellular | 3.1.3.4, 3.1.3.81 | SPNOXC_08700 | -
CTP:1,2-diacyl-sn-glycerol 3-phosphotransferase | H(+) + a 1,2-diacylglycerol-3-phosphate + CDP <-> 1,2-diacyl-sn-glycerol + CTP(3-) | intracellular | 2.7.1.174 | SPNOXC_08700 | -
CDP-diacylglycerol:phosphatidylglycerol 3-phosphatidyltransferase | H(+) + CMP + a cardiolipin <-> a CDP-diacylglycerol + sn-glycerol 3-phosphate(2-) | intracellular | 2.7.8.-, 2.7.8.5 | SPNOXC_02240 | -
R07390 | alditol + a cardiolipin <-> 2 sn-glycerol 3-phosphate(2-) | intracellular | 2.7.8.- | SPNOXC_02240 | -

Subsystem: Glycerophospholipid metabolism